SRR9220463.asm1 (Gibbons-Lab/2021_microbiome_course_data): Riboflavin metabolism
Organism: an organism or community that the file does not name
3 reactions and 7 genes.
The model file names no subsystems; reactions are grouped by the subsystem or pathway that their identifiers have in BiGG, VMH, KEGG or MetaCyc, so a group may be only a fragment of its pathway.

reaction | equation | compartment | EC | gene rule | PMID
Acid phosphatase (FMN) | FMN C17H19N4O9P + H2O → Phosphate + Riboflavin C17H20N4O6 | cytosol | 3.1.3.102, 3.1.3.2 | k141_254_255 or k141_262_45 or k141_32_66 or k141_94_38 | -
GTP cyclohydrolase II | GTP + 3 H2O → 2 5 Diamino 6 hydroxy 4 5 phosphoribosylamino pyrimidine + Formate + 2 H+ + Diphosphate | cytosol | - | k141_148_37 or k141_42_25 | -
Diaminohydroxyphosphoribosylaminopyrimidine deaminase | 2 5 Diamino 6 hydroxy 4 5 phosphoribosylamino pyrimidine + H2O + H+ → 5-Amino-6-(5'-phosphoribosylamino)uracil + Ammonium | cytosol | - | k141_32_99 | -